Pathway: Nucleotide metabolism - Mycobacterium canettii CIPT 140070017
KEGG pathway mcz01232
Organism: Mycobacterium canettii CIPT 140070017 (Prokaryotes > Bacteria > Actinomycetota > Mycobacterium)
The steps and any description are KEGG's general ones. This genome's genes are matched to them by orthology.
Class: Pathway map

[Deoxyribonucleotide biosynthesis, ADP/GDP/CDP/UDP => dATP/dGTP/dCTP/dUTP (module M00053, complete in this genome)]
1. ADP => dADP. dADP + Thioredoxin disulfide + H2O <=> Thioredoxin + ADP (R02017, EC 1.17.4.1). Catalysed by ribonucleoside-diphosphate reductase alpha chain: nrdZ (BN45_10637), nrdE (BN45_60035); ribonucleoside-diphosphate reductase beta chain: nrdB (BN45_10256), nrdF (BN45_50255), nrdF (BN45_60031).
2. dADP <=> dATP. ATP + dADP <=> ADP + dATP (R01137, EC 2.7.4.6). Catalysed by nucleoside-diphosphate kinase: ndkA (BN45_50824).
3. New starting compound: GDP => dGDP. dGDP + Thioredoxin disulfide + H2O <=> GDP + Thioredoxin (R02019, EC 1.17.4.1). Catalysed by ribonucleoside-diphosphate reductase alpha chain: nrdZ, nrdE; ribonucleoside-diphosphate reductase beta chain: nrdB, nrdF.
4. dGDP <=> dGTP. ATP + dGDP <=> ADP + dGTP (R01857, EC 2.7.4.6). Catalysed by nucleoside-diphosphate kinase: ndkA.
5. New starting compound: CDP => dCDP. dCDP + Thioredoxin disulfide + H2O <=> Thioredoxin + CDP (R02024, EC 1.17.4.1). Catalysed by ribonucleoside-diphosphate reductase alpha chain: nrdZ, nrdE; ribonucleoside-diphosphate reductase beta chain: nrdB, nrdF.
6. dCDP <=> dCTP. ATP + dCDP <=> ADP + dCTP (R02326, EC 2.7.4.6). Catalysed by nucleoside-diphosphate kinase: ndkA.
7. New starting compound: UDP <=> dUDP. dUDP + Thioredoxin disulfide + H2O <=> Thioredoxin + UDP (R02018, EC 1.17.4.1). Catalysed by ribonucleoside-diphosphate reductase alpha chain: nrdZ, nrdE; ribonucleoside-diphosphate reductase beta chain: nrdB, nrdF.
8. dUDP <=> dUTP. ATP + dUDP <=> ADP + dUTP (R02331, EC 2.7.4.6). Catalysed by nucleoside-diphosphate kinase: ndkA.

[Pyrimidine deoxyribonucleotide biosynthesis, UDP => dTTP (module M00938, complete in this genome)]
1. UDP <=> dUDP. Reaction R02018 (nrdZ, nrdE, nrdB, nrdF), as in step 7 of module M00053.
2. dUDP <=> dUTP. Reaction R02331 (ndkA), as in step 8 of module M00053.
3. dUTP => dUMP. dUTP + H2O <=> dUMP + Diphosphate (R02100, EC 3.6.1.23). Catalysed by dUTP diphosphatase: dut (BN45_51076).
4. dUMP => dTMP. dUMP + 5,10-Methylenetetrahydrofolate <=> Dihydrofolate + dTMP (R02101, EC 2.1.1.45). Catalysed by thymidylate synthase: thyA (BN45_51148). Alternatively: 5,10-Methylenetetrahydrofolate + dUMP + NADPH + H+ <=> Tetrahydrofolate + dTMP + NADP+ (R06613, EC 2.1.1.148). Catalysed by thymidylate synthase (FAD): thyX (BN45_51138).
5. dTMP => dTDP. ATP + dTMP <=> ADP + dTDP (R02094, EC 2.7.4.9). Catalysed by dTMP kinase: tmk (BN45_60276).
6. dTDP <=> dTTP. ATP + dTDP <=> ADP + dTTP (R02093, EC 2.7.4.6). Catalysed by nucleoside-diphosphate kinase: ndkA.

[Guanine ribonucleotide biosynthesis, IMP => GDP,GTP (module M00050, complete in this genome)]
1. IMP => Xanthosine 5'-phosphate. IMP + NAD+ + H2O <=> Xanthosine 5'-phosphate + NADH + H+ (R01130, EC 1.1.1.205). Catalysed by IMP dehydrogenase: guaB (BN45_70055), guaB (BN45_70056).
2. Xanthosine 5'-phosphate => GMP. ATP + Xanthosine 5'-phosphate + Ammonia <=> AMP + Diphosphate + GMP (R01230, EC 6.3.5.2). Catalysed by GMP synthase (glutamine-hydrolysing): guaA (BN45_70039). Alternatively: ATP + Xanthosine 5'-phosphate + L-Glutamine + H2O <=> AMP + Diphosphate + GMP + L-Glutamate (R01231, EC 6.3.5.2). Catalysed by GMP synthase (glutamine-hydrolysing): guaA.
3. GMP <=> GDP. ATP + GMP <=> ADP + GDP (R00332, EC 2.7.4.8). Catalysed by guanylate kinase: gmk (BN45_30480).
4. GDP <=> GTP. ATP + GDP <=> ADP + GTP (R00330, EC 2.7.4.6). Catalysed by nucleoside-diphosphate kinase: ndkA.

[Pyrimidine ribonucleotide biosynthesis, UMP => UDP/UTP,CDP/CTP (module M00052, complete in this genome)]
1. UMP <=> UDP. ATP + UMP <=> ADP + UDP (R00158, EC 2.7.4.22). Catalysed by uridylate kinase: pyrH (BN45_51287).
2. UDP <=> UTP. ATP + UDP <=> ADP + UTP (R00156, EC 2.7.4.6). Catalysed by nucleoside-diphosphate kinase: ndkA.
3. UTP => CTP. ATP + UTP + Ammonia <=> ADP + Orthophosphate + CTP (R00571, EC 6.3.4.2). Catalysed by CTP synthase: pyrG (BN45_40174). Alternatively: ATP + UTP + L-Glutamine + H2O <=> ADP + Orthophosphate + CTP + L-Glutamate (R00573, EC 6.3.4.2). Catalysed by CTP synthase: pyrG.
4. CTP <=> CDP. ATP + CDP <=> ADP + CTP (R00570, EC 2.7.4.6). Catalysed by nucleoside-diphosphate kinase: ndkA.

[Adenine ribonucleotide biosynthesis, IMP => ADP,ATP (module M00049, complete in this genome)]
1. IMP => N6-(1,2-Dicarboxyethyl)-AMP. GTP + IMP + L-Aspartate <=> GDP + Orthophosphate + N6-(1,2-Dicarboxyethyl)-AMP (R01135, EC 6.3.4.4). Catalysed by adenylosuccinate synthase: purA (BN45_10397).
2. N6-(1,2-Dicarboxyethyl)-AMP => AMP. N6-(1,2-Dicarboxyethyl)-AMP <=> Fumarate + AMP (R01083, EC 4.3.2.2). Catalysed by adenylosuccinate lyase: BN45_20046.
3. AMP <=> ADP. ATP + AMP <=> 2 ADP (R00127, EC 2.7.4.3). Catalysed by adenylate kinase: adk (BN45_10840).
4. ADP <=> ATP. ATP + NDP <=> ADP + Nucleoside triphosphate (R00331, EC 2.7.4.6). Catalysed by nucleoside-diphosphate kinase: ndkA.

[Further reactions]
- Adenosine => Inosine. Adenosine + H2O <=> Inosine + Ammonia (R01560, EC 3.5.4.4). Catalysed by adenosine deaminase: add (BN45_60354); purine-nucleoside/S-methyl-5'-thioadenosine phosphorylase / adenosine deaminase: yfiH (BN45_50475).
- Inosine <=> Hypoxanthine. Inosine + Orthophosphate <=> Hypoxanthine + alpha-D-Ribose 1-phosphate (R01863, EC 2.4.2.1). Catalysed by purine-nucleoside phosphorylase: deoD (BN45_60346); purine-nucleoside/S-methyl-5'-thioadenosine phosphorylase / adenosine deaminase: yfiH.
- Guanosine <=> Guanine. Guanosine + Orthophosphate <=> Guanine + alpha-D-Ribose 1-phosphate (R02147, EC 2.4.2.1). Catalysed by purine-nucleoside phosphorylase: deoD; purine-nucleoside/S-methyl-5'-thioadenosine phosphorylase / adenosine deaminase: yfiH.
- Adenine <=> AMP. AMP + Diphosphate <=> Adenine + 5-Phospho-alpha-D-ribose 1-diphosphate (R00190, EC 2.4.2.7). Catalysed by adenine phosphoribosyltransferase: apt (BN45_50975).
- Hypoxanthine => IMP. IMP + Diphosphate <=> Hypoxanthine + 5-Phospho-alpha-D-ribose 1-diphosphate (R01132, EC 2.4.2.8). Catalysed by hypoxanthine phosphoribosyltransferase: hpt (BN45_100136).
- GMP => IMP. IMP + Ammonia + NADP+ <=> GMP + NADPH + H+ (R01134, EC 1.7.1.7). Catalysed by GMP reductase: guaB (BN45_50107).
- dGTP => Deoxyguanosine. dGTP + H2O <=> Deoxyguanosine + Triphosphate (R01856, EC 3.1.5.1). Catalysed by dGTPase: dgt (BN45_50707).
- Deoxyguanosine <=> Guanine. Deoxyguanosine + Orthophosphate <=> Guanine + 2-Deoxy-D-ribose 1-phosphate (R01969, EC 2.4.2.1). Catalysed by purine-nucleoside phosphorylase: deoD.
- Guanine => GMP. GMP + Diphosphate <=> Guanine + 5-Phospho-alpha-D-ribose 1-diphosphate (R01229, EC 2.4.2.8). Catalysed by hypoxanthine phosphoribosyltransferase: hpt.
- dGMP <=> dGDP. ATP + dGMP <=> ADP + dGDP (R02090, EC 2.7.4.8). Catalysed by guanylate kinase: gmk.
- Uracil => UMP. UMP + Diphosphate <=> Uracil + 5-Phospho-alpha-D-ribose 1-diphosphate (R00966, EC 2.4.2.9). Catalysed by uracil phosphoribosyltransferase: upp (BN45_60348); pyrimidine operon attenuation protein / uracil phosphoribosyltransferase: pyrR (BN45_30469).
- CMP <=> CDP. ATP + CMP <=> ADP + CDP (R00512, EC 2.7.4.25). Catalysed by CMP/dCMP kinase: cmk (BN45_40192).
- Cytidine => Uridine. Cytidine + H2O <=> Uridine + Ammonia (R01878, EC 3.5.4.5). Catalysed by cytidine deaminase: cdd (BN45_60356).
- dUMP => dUDP. ATP + dUMP <=> ADP + dUDP (R02098, EC 2.7.4.9). Catalysed by dTMP kinase: tmk.
- dCMP <=> dCDP. ATP + dCMP <=> ADP + dCDP (R01665, EC 2.7.4.25). Catalysed by CMP/dCMP kinase: cmk.
- Deoxycytidine => Deoxyuridine. Deoxycytidine + H2O <=> Deoxyuridine + Ammonia (R02485, EC 3.5.4.5). Catalysed by cytidine deaminase: cdd.
- dCTP => dUTP. dCTP + H2O <=> dUTP + Ammonia (R02325, EC 3.5.4.13). Catalysed by dCTP deaminase: dcd (BN45_10353).
- Thymidine <=> Thymine. Thymidine + Orthophosphate <=> Thymine + 2-Deoxy-D-ribose 1-phosphate (R01570, EC 2.4.2.4). Catalysed by thymidine phosphorylase: deoA (BN45_60355).
- dTTP => dTMP. dTTP + H2O <=> dTMP + Diphosphate (R11323, EC 3.6.1.9, 3.6.1.-). Catalysed by nucleoside triphosphate diphosphatase: BN45_30055; nucleoside triphosphate pyrophosphatase: BN45_60320.
- Inosine => Hypoxanthine. Inosine + H2O <=> Hypoxanthine + D-Ribose (R01770, EC 3.2.2.1). Catalysed by purine nucleosidase: iunH (BN45_70035).
- Adenosine <=> AMP. ATP + Adenosine <=> ADP + AMP (R00185, EC 2.7.1.20). Catalysed by adenosine kinase: adoK (BN45_50528).
- Adenosine => Adenine. Adenosine + H2O <=> Adenine + D-Ribose (R01245, EC 3.2.2.1). Catalysed by purine nucleosidase: iunH.
- Adenosine <=> Adenine. Adenosine + Orthophosphate <=> Adenine + alpha-D-Ribose 1-phosphate (R01561, EC 2.4.2.1). Catalysed by purine-nucleoside phosphorylase: deoD; purine-nucleoside/S-methyl-5'-thioadenosine phosphorylase / adenosine deaminase: yfiH.
- Xanthine => Xanthosine 5'-phosphate. Xanthosine 5'-phosphate + Diphosphate <=> Xanthine + 5-Phospho-alpha-D-ribose 1-diphosphate (R02142, EC 2.4.2.8). Catalysed by hypoxanthine phosphoribosyltransferase: hpt.
- Xanthosine => Xanthine. Xanthosine + H2O <=> Xanthine + D-Ribose (R02143, EC 3.2.2.1). Catalysed by purine nucleosidase: iunH.
- Xanthosine <=> Xanthine. Xanthosine + Orthophosphate <=> Xanthine + alpha-D-Ribose 1-phosphate (R02297, EC 2.4.2.1). Catalysed by purine-nucleoside phosphorylase: deoD.
- ATP => AMP. ATP + H2O <=> AMP + Diphosphate (R00087, EC 3.6.1.9). Catalysed by nucleoside triphosphate diphosphatase: BN45_30055.
- GTP => GMP. GTP + H2O <=> GMP + Diphosphate (R00426, EC 3.6.1.9). Catalysed by nucleoside triphosphate diphosphatase: BN45_30055.
- UTP => UMP. UTP + H2O <=> UMP + Diphosphate (R00662, EC 3.6.1.9, 3.6.1.-). Catalysed by nucleoside triphosphate diphosphatase: BN45_30055; nucleoside triphosphate pyrophosphatase: BN45_60320.
- CTP => CMP. CTP + H2O <=> CMP + Diphosphate (R00515, EC 3.6.1.9, 3.6.1.-). Catalysed by nucleoside triphosphate diphosphatase: BN45_30055; nucleoside triphosphate pyrophosphatase: BN45_60320.
- Guanosine => Guanine. Guanosine + H2O <=> Guanine + D-Ribose (R01677, EC 3.2.2.1). Catalysed by purine nucleosidase: iunH.
- XTP => Xanthosine 5'-phosphate. XTP + H2O <=> Xanthosine 5'-phosphate + Diphosphate (R02720, EC 3.6.1.66). Catalysed by XTP/dITP diphosphohydrolase: BN45_30423.
- dIDP <=> dITP. ATP + dIDP <=> ADP + dITP (R03530, EC 2.7.4.6). Catalysed by nucleoside-diphosphate kinase: ndkA.
- dITP => 2'-Deoxyinosine 5'-phosphate. dITP + H2O <=> 2'-Deoxyinosine 5'-phosphate + Diphosphate (R03531, EC 3.6.1.66). Catalysed by XTP/dITP diphosphohydrolase: BN45_30423.
- Deoxyinosine <=> Hypoxanthine. Deoxyinosine + Orthophosphate <=> Hypoxanthine + 2-Deoxy-D-ribose 1-phosphate (R02748, EC 2.4.2.1). Catalysed by purine-nucleoside phosphorylase: deoD.
- IDP <=> ITP. ATP + IDP <=> ADP + ITP (R00722, EC 2.7.4.6). Catalysed by nucleoside-diphosphate kinase: ndkA.
- dAMP <=> dADP. ATP + dAMP <=> ADP + dADP (R01547, EC 2.7.4.3). Catalysed by adenylate kinase: adk.
- Deoxyadenosine => Deoxyinosine. Deoxyadenosine + H2O <=> Deoxyinosine + Ammonia (R02556, EC 3.5.4.4). Catalysed by adenosine deaminase: add.
- Deoxyadenosine <=> Adenine. Deoxyadenosine + Orthophosphate <=> Adenine + 2-Deoxy-D-ribose 1-phosphate (R02557, EC 2.4.2.1). Catalysed by purine-nucleoside phosphorylase: deoD.

[Modules complete in this genome]
- Adenine ribonucleotide biosynthesis, IMP => ADP,ATP (M00049)
- Guanine ribonucleotide biosynthesis, IMP => GDP,GTP (M00050)
- Pyrimidine ribonucleotide biosynthesis, UMP => UDP/UTP,CDP/CTP (M00052)
- Deoxyribonucleotide biosynthesis, ADP/GDP/CDP/UDP => dATP/dGTP/dCTP/dUTP (M00053)
- Pyrimidine deoxyribonucleotide biosynthesis, UDP => dTTP (M00938)
